Lysine metabolism in Enterobacter aerogenes EA1509E
Subsystem of AGORA2 Enterobacter aerogenes EA1509E, a genome-scale metabolic model of Enterobacter aerogenes EA1509E, version 2.01. It holds 17 reactions and 31 genes.

- N2-Acetyl-L-aminoadipyl-delta-phosphate + Nicotinamide adenine dinucleotide phosphate - reduced -> N2-Acetyl-L-aminoadipate semialdehyde + Nicotinamide adenine dinucleotide phosphate + hydrogenphosphate in the cytosol. Lysine biosynthesis AAA pathway 2/AcetylCoA to Lysine, encoded by WP_015369342.1 or I6L72_RS16820 [WP_015365551.1] or EAEROS_RS20950. MetaNetX MNXR22677.
- Water + Lysopine + Nicotinamide adenine dinucleotide phosphate <-> proton + L-lysine + Nicotinamide adenine dinucleotide phosphate - reduced + Pyruvate in the cytosol. N2-(D-1-carboxylethyl)-L-lysine:NADP+ oxidoreductase (L-lysine-forming), encoded by WP_015368023.1 or EAEROS_RS14025.
- Water + L-lysine + Nicotinamide adenine dinucleotide <-> L-allysine + proton + Nicotinamide adenine dinucleotide - reduced + Ammonium in the cytosol. L-Lysine:NAD+ 6-oxidoreductase (deaminating), encoded by WP_015369754.1 or EAEROS_RS23210.
- L-lysine <-> (3S)-3,6-Diaminohexanoate in the cytosol. Lysine 2,3-aminomutase (EC 5.4.3.2), encoded by EAEROS_RS17375. MetaNetX MNXR3345.
- proton + L-lysine -> 1,5-Diaminopentane + Carbon dioxide in the cytosol. lysine decarboxylase (EC 4.1.1.18), encoded by WP_020077953.1 or EAEROS_RS13215 or (WP_015368149.1 or EAEROS_RS14690). MetaNetX MNXR3346.
- Water + L-lysine + O2 -> L-allysine + Hydrogen peroxide + Ammonium in the cytosol. L-lysine:oxygen 6-oxidoreductase (deaminating), encoded by EAEROS_RS16020 or WP_015368423.1.
- L-lysine <-> D-lysine in the cytosol. Lysine racemase, encoded by EAEROS_RS01445 or EAEROS_RS18325.
- L-Aspartate 4-semialdehyde + Pyruvate <-> 4-hydroxy-tetrahydrodipicolinate + Water + proton in the cytosol. 4-hydroxy-tetrahydrodipicolinate synthase, encoded by 935296.3.1493.peg or 935296.3.173.peg or 935296.3.3794.peg or 935296.3.745.peg.
- 4-hydroxy-tetrahydrodipicolinate + proton + Nicotinamide adenine dinucleotide - reduced <-> Water + Nicotinamide adenine dinucleotide + 2,3,4,5-Tetrahydrodipicolinate in the cytosol. 4-hydroxy-tetrahydrodipicolinate reductase, encoded by 935296.3.3088.peg.
- Water + Succinyl-CoA + 2,3,4,5-Tetrahydrodipicolinate -> Coenzyme A + N-Succinyl-2-L-amino-6-oxoheptanedioate in the cytosol. tetrahydrodipicolinate succinylase (EC 2.3.1.117), encoded by 935296.3.2954.peg. MetaNetX MNXR5036.
- 2-Oxoglutarate + N-Succinyl-LL-2,6-diaminoheptanedioate <-> L-glutamate + N-Succinyl-2-L-amino-6-oxoheptanedioate in the cytosol. succinyldiaminopimelate transaminase (EC 2.6.1.17), encoded by 935296.3.4256_8.peg. MetaNetX MNXR32377.
- Water + N6-Acetyl-LL-2,6-diaminoheptanedioate <-> LL-2,6-Diaminoheptanedioate + Acetate in the cytosol. N-acetyl-L,L-diaminopimelate deacetylase (EC 3.5.1.47), encoded by 935296.3.3703_17.peg. MetaNetX MNXR6536.
- LL-2,6-Diaminoheptanedioate <-> meso-2,6-Diaminoheptanedioate in the cytosol. diaminopimelate epimerase (EC 5.1.1.7), encoded by WP_015368865.1 or EAEROS_RS18485. MetaNetX MNXR1432.
- meso-2,6-Diaminoheptanedioate + proton -> Carbon dioxide + L-lysine in the cytosol. diaminopimelate decarboxylase (EC 4.1.1.20), encoded by 935296.3.2881_21.peg or 935296.3.3693_22.peg or 935296.3.438_21.peg. MetaNetX MNXR1430.
- S-Adenosyl-L-methionine + Peptidyl-L-lysine -> Protein N6-Methyl-L-Lysine + S-Adenosyl-L-homocysteine in the cytosol. HMR 6975 (EC 2.1.1.43), encoded by EAEROS_RS01860. Rhea 51739; KEGG R03875.
- Protein N6-Methyl-L-Lysine + S-Adenosyl-L-methionine -> Protein N6,N6-dimethyl-L-lysine + S-Adenosyl-L-homocysteine in the cytosol. S-Adenosyl-L-Methionine:Cytochrome-C-L-Lysine N6-Methyltransferase (EC 2.1.1.43), encoded by EAEROS_RS01860. Rhea 54199; KEGG R04866.
- Water + N-Succinyl-LL-2,6-diaminoheptanedioate -> LL-2,6-Diaminoheptanedioate + Succinate in the cytosol. succinyl-diaminopimelate desuccinylase (EC 3.5.1.18), encoded by 935296.3.180.peg. MetaNetX MNXR4792.